NAD salvage pathway I (PNC VI cycle) in an organism or community that the file does not name
Subsystem of filtered-Reactions.tbl (DriesClose/Validation-PaRMMoSaHN), a genome-scale metabolic model of an organism or community that the file does not name. It holds 6 reactions and 4 genes.

1. ATP:nicotinamide-nucleotide adenylyltransferase (rxn00105_c0), EC 2.7.7.18
   ATP + Nicotinamide ribonucleotide <=> PPi + NAD  (cytosol)
   Genes: MAHDIM_06300

2. Nicotinamide amidohydrolase (rxn00938_c0), EC 3.5.1.19
   H2O + Nicotinamide => NH3 + Niacin  (cytosol)
   Genes: MAHDIM_01415

3. Nicotinate D-ribonucleotide:diphosphate phosphoribosyltransferase (rxn01265_c0), EC 6.3.4.21, 2.4.2.11
   PRPP + Niacin => PPi + Nicotinate ribonucleotide  (cytosol)
   Genes: MAHDIM_06310

4. ATP:nicotinamide-nucleotide adenylyltransferase (rxn02155_c0), EC 2.7.7.18
   ATP + Nicotinate ribonucleotide <=> PPi + Deamido-NAD  (cytosol)
   Genes: MAHDIM_06300

5. deamido-NAD+:ammonia ligase (AMP-forming) (rxn00138_c0), EC 6.3.1.5
   ATP + NH3 + Deamido-NAD => PPi + 2 H+ + NAD + AMP  (cytosol)
   Genes: MAHDIM_06320

6. nicotinic acid mononucleotide pyrophosphorylase (rxn08981_c0), EC 6.3.4.21, 2.4.2.11
   H2O + ATP + PRPP + Niacin => PPi + Phosphate + H+ + ADP + Nicotinate ribonucleotide  (cytosol)
   Genes: MAHDIM_06310

Genes: MAHDIM_06300, MAHDIM_06320, MAHDIM_01415, MAHDIM_06310